Pathway: Glutathione metabolism - Yersinia pestis Nepal516 (biovar Antiqua)
KEGG pathway ypn00480
Organism: Yersinia pestis Nepal516 (biovar Antiqua) (Prokaryotes > Bacteria > Enterobacteria > Yersinia)
Projected from a reference pathway through KEGG orthologs, so not all of it need apply to this organism.
Class: Metabolism > Metabolism of other amino acids

Glutathione biosynthesis, glutamate => glutathione (module M00118, complete in this genome)
1) L-Glutamate => gamma-L-Glutamyl-L-cysteine. ATP + L-Glutamate + L-Cysteine <=> ADP + Orthophosphate + gamma-L-Glutamyl-L-cysteine (R00894, EC 6.3.2.2). Catalysed by glutamate---cysteine ligase: YPN_0793.
2) gamma-L-Glutamyl-L-cysteine => Glutathione. ATP + gamma-L-Glutamyl-L-cysteine + Glycine <=> ADP + Orthophosphate + Glutathione (R00497, EC 6.3.2.3). Catalysed by glutathione synthase: YPN_3132.

Further reactions
  5-Oxoproline => L-Glutamate. ATP + 5-Oxoproline + 2 H2O <=> ADP + Orthophosphate + L-Glutamate (R00251, EC 3.5.2.9). Catalysed by 5-oxoprolinase (ATP-hydrolysing) subunit A: YPN_1188; 5-oxoprolinase (ATP-hydrolysing) subunit B: YPN_1186; 5-oxoprolinase (ATP-hydrolysing) subunit C: YPN_1187.
  NADPH + Glutathione disulfide => NADP+ + Glutathione. 2 Glutathione + NADP+ <=> Glutathione disulfide + NADPH + H+ (R00115, EC 1.8.1.7). Catalysed by glutathione reductase (NADPH): YPN_3626.
  Glutathione => Glutathione disulfide. Hydrogen peroxide + 2 Glutathione <=> Glutathione disulfide + 2 H2O (R00274, EC 1.11.1.9). Catalysed by glutathione peroxidase: YPN_1878.
  Glutathione => Cys-Gly + L-Glutamate. Glutathione + H2O <=> Cys-Gly + L-Glutamate (R00494, EC 3.4.19.13). Catalysed by gamma-glutamyltranspeptidase / glutathione hydrolase: YPN_0891, YPN_0892.
  Cys-Gly => Glycine + L-Cysteine. Cys-Gly + H2O <=> L-Cysteine + Glycine (R00899, EC 3.4.11.1, 3.4.11.2, 3.4.11.23, 3.4.13.-). Catalysed by leucyl aminopeptidase: YPN_0647; aminopeptidase N: YPN_2563; dipeptidase D: YPN_0865; PepB aminopeptidase: YPN_1248.
  Glutathione + L-Amino acid => (5-L-Glutamyl)-L-amino acid + Cys-Gly. Glutathione + L-Amino acid <=> Cys-Gly + (5-L-Glutamyl)-L-amino acid (R01262, EC 2.3.2.2). Catalysed by gamma-glutamyltranspeptidase / glutathione hydrolase: YPN_0891, YPN_0892.
  RX + Glutathione => R-S-Glutathione. RX + Glutathione <=> Halide + R-S-Glutathione (R03522, EC 2.5.1.18). Catalysed by glutathione S-transferase: YPN_1824, YPN_2665.
  R-S-Glutathione => R-S-Cysteinylglycine + L-Glutamate. R-S-Glutathione + H2O <=> R-S-Cysteinylglycine + L-Glutamate (R03916, EC 2.3.2.2). Catalysed by gamma-glutamyltranspeptidase / glutathione hydrolase: YPN_0891, YPN_0892.
  R-S-Cysteinylglycine => S-Substituted L-cysteine + Glycine. R-S-Cysteinylglycine + H2O <=> S-Substituted L-cysteine + Glycine (R04951, EC 3.4.11.1, 3.4.11.2, 3.4.11.23, 3.4.13.-). Catalysed by leucyl aminopeptidase: YPN_0647; aminopeptidase N: YPN_2563; dipeptidase D: YPN_0865; PepB aminopeptidase: YPN_1248.
  Glutathione => Glutathione disulfide. 2 Glutathione + ROOH <=> Glutathione disulfide + H2O + ROH (R12578, EC 1.11.1.27). Catalysed by glutathione-dependent peroxiredoxin: YPN_0051.
  NADP+ => NADPH. Isocitrate + NADP+ <=> 2-Oxoglutarate + CO2 + NADPH + H+ (R00267, EC 1.1.1.42). Catalysed by isocitrate dehydrogenase: YPN_1990.
  NADP+ => NADPH. 6-Phospho-D-gluconate + NADP+ <=> D-Ribulose 5-phosphate + CO2 + NADPH + H+ (R01528, EC 1.1.1.44). Catalysed by 6-phosphogluconate dehydrogenase: YPN_2439.
  NADP+ => NADPH. beta-D-Glucose 6-phosphate + NADP+ <=> D-Glucono-1,5-lactone 6-phosphate + NADPH + H+ (R02736, EC 1.1.1.363, 1.1.1.49). Catalysed by glucose-6-phosphate 1-dehydrogenase: YPN_1543.
  L-Ornithine => Putrescine. L-Ornithine <=> Putrescine + CO2 (R00670, EC 4.1.1.17). Catalysed by ornithine decarboxylase: YPN_3158.
  Putrescine => Spermidine. S-Adenosylmethioninamine + Putrescine <=> 5'-Methylthioadenosine + Spermidine (R01920, EC 2.5.1.16). Catalysed by spermidine synthase: YPN_0677.
  Cadaverine => Aminopropylcadaverine. S-Adenosylmethioninamine + Cadaverine <=> 5'-Methylthioadenosine + Aminopropylcadaverine (R08359, EC 2.5.1.16). Catalysed by spermidine synthase: YPN_0677.

Modules complete in this genome
  Glutathione biosynthesis, glutamate => glutathione (M00118)
